One subsystem of Serinicoccus-marinus (paromita98/RECONSTRUCTION-OF-GENOME-SCALE-METABOLIC-MODEL), a genome-scale metabolic model of Serinicoccus marinus: 28 reactions and 2 genes.

1. ATP:D-glucose 6-phosphotransferase, EC 2.7.1.1, 2.7.1.2
   D-Glucose + ATP → H+ + ADP + D-glucose-6-phosphate  (cytosol)
   KEGG R00299; MetaNetX MNXR100612

2. D-glucose-6-phosphate aldose-ketose-isomerase, EC 5.3.1.9
   D-glucose-6-phosphate ⇌ D-fructose-6-phosphate  (cytosol)
   KEGG R00771; MetaNetX MNXR106678

3. ATP:D-fructose-6-phosphate 1-phosphotransferase, EC 2.7.1.11
   ATP + D-fructose-6-phosphate → H+ + ADP + D-fructose-1,6-bisphosphate  (cytosol)
   Genes: NZ_CP043808_1_3138181_3139197
   KEGG R00756; MetaNetX MNXR106666

4. D-fructose-1,6-bisphosphate D-glyceraldehyde-3-phosphate-lyase (glycerone-phosphate-forming), EC 4.1.2.13, 4.1.2.7
   D-fructose-1,6-bisphosphate ⇌ Glycerone-phosphate + Glyceraldehyde3-phosphate  (cytosol)
   KEGG R01068; MetaNetX MNXR99459

5. sn-Glycerol-3-phosphate:NAD+ 2-oxidoreductase, EC 1.1.1.8
   H+ + NADH + Glycerone-phosphate → NAD + Glycerol-3-phosphate  (cytosol)
   Genes: NZ_CP043808_1_2147339_2146347
   KEGG R00842; MetaNetX MNXR99876

6. Sedoheptulose 1,7-bisphosphate D-glyceraldehyde-3-phosphate-lyase, EC 4.1.2.13, 4.1.2.7
   Sedoheptulose 1,7-bisphosphate ⇌ Glycerone-phosphate + D-Erythrose4-phosphate  (cytosol)
   KEGG R01829; MetaNetX MNXR99461

7. D-Fructose 1-phosphate D-glyceraldehyde-3-phosphate-lyase, EC 4.1.2.13, 4.1.2.7
   D-fructose-1-phosphate ⇌ Glycerone-phosphate + D-Glyceraldehyde  (cytosol)
   KEGG R02568; MetaNetX MNXR99460

8. beta-D-fructose-1,6-bisphosphate D-glyceraldehyde-3-phosphate-lyase (glycerone-phosphate-forming), EC 4.1.2.13, 4.1.2.7
   1,6-di-O-phosphonato-beta-D-fructofuranose ⇌ Glycerone-phosphate + Glyceraldehyde3-phosphate  (cytosol)

9. CTP:D-fructose-6-phosphate 1-phosphotransferase, EC 2.7.1.11
   CTP + D-fructose-6-phosphate → H+ + CDP + D-fructose-1,6-bisphosphate  (cytosol)
   Genes: NZ_CP043808_1_3138181_3139197
   KEGG R00767; MetaNetX MNXR106674

10. UTP:D-fructose-6-phosphate 1-phosphotransferase, EC 2.7.1.11
   UTP + D-fructose-6-phosphate → H+ + UDP + D-fructose-1,6-bisphosphate  (cytosol)
   Genes: NZ_CP043808_1_3138181_3139197
   KEGG R00769; MetaNetX MNXR106676

11. ITP:D-fructose-6-phosphate 1-phosphotransferase, EC 2.7.1.11
   ITP + D-fructose-6-phosphate → H+ + IDP + D-fructose-1,6-bisphosphate  (cytosol)
   Genes: NZ_CP043808_1_3138181_3139197
   KEGG R00770; MetaNetX MNXR106677

12. beta-D-Glucose 6-phosphate ketol-isomerase, EC 5.3.1.9
   beta-D-Glucose 6-phosphate ⇌ D-fructose-6-phosphate  (cytosol)

13. alpha-D-Glucose 6-phosphate ketol-isomerase, EC 5.3.1.9
   D-glucose-6-phosphate ⇌ beta-D-Glucose 6-phosphate  (cytosol)

14. ATP:beta-D-glucose 6-phosphotransferase, EC 2.7.1.1, 2.7.1.2
   beta-D-Glucose + ATP → H+ + ADP + beta-D-Glucose 6-phosphate  (cytosol)
   KEGG R01600; MetaNetX MNXR107081

15. ATP:Sedoheptulose 7-phosphate 1-phosphotransferase, EC 2.7.1.11
   ATP + Sedoheptulose7-phosphate → H+ + ADP + Sedoheptulose 1,7-bisphosphate  (cytosol)
   Genes: NZ_CP043808_1_3138181_3139197
   KEGG R01843; MetaNetX MNXR102510

16. CTP:Sedoheptulose 7-phosphate 1-phosphotransferase, EC 2.7.1.11
   CTP + Sedoheptulose7-phosphate → H+ + CDP + Sedoheptulose 1,7-bisphosphate  (cytosol)
   Genes: NZ_CP043808_1_3138181_3139197

17. UTP:Sedoheptulose 7-phosphate 1-phosphotransferase, EC 2.7.1.11
   UTP + Sedoheptulose7-phosphate → H+ + UDP + Sedoheptulose 1,7-bisphosphate  (cytosol)
   Genes: NZ_CP043808_1_3138181_3139197

18. ITP:Sedoheptulose 7-phosphate 1-phosphotransferase, EC 2.7.1.11
   ITP + Sedoheptulose7-phosphate → H+ + IDP + Sedoheptulose 1,7-bisphosphate  (cytosol)
   Genes: NZ_CP043808_1_3138181_3139197

19. ATP:D-tagatose-6-phosphate 1-phosphotransferase, EC 2.7.1.144
   ATP + D-Tagatose 6-phosphate → H+ + ADP + D-Tagatose 1,6-biphosphate  (cytosol)
   Genes: NZ_CP043808_1_3138181_3139197
   KEGG R03236; MetaNetX MNXR102509

20. CTP:D-Tagatose 6-phosphate 1-phosphotransferase, EC 2.7.1.11
   CTP + D-Tagatose 6-phosphate → H+ + CDP + D-Tagatose 1,6-biphosphate  (cytosol)
   Genes: NZ_CP043808_1_3138181_3139197
   KEGG R03237; MetaNetX MNXR108039

21. UTP:D-Tagatose 6-phosphate 1-phosphotransferase, EC 2.7.1.11
   UTP + D-Tagatose 6-phosphate → H+ + UDP + D-Tagatose 1,6-biphosphate  (cytosol)
   Genes: NZ_CP043808_1_3138181_3139197
   KEGG R03238; MetaNetX MNXR108040

22. ITP:D-Tagatose 6-phosphate 1-phosphotransferase, EC 2.7.1.11
   ITP + D-Tagatose 6-phosphate → H+ + IDP + D-Tagatose 1,6-biphosphate  (cytosol)
   Genes: NZ_CP043808_1_3138181_3139197
   KEGG R03239; MetaNetX MNXR108041

23. ATP:alpha-D-glucose 6-phosphotransferase, EC 2.7.1.1, 2.7.1.2
   ATP + ALPHA-D-GLUCOSE → H+ + ADP + 6-O-phosphonato-alpha-D-glucopyranose  (cytosol)

24. alpha-D-Glucose 6-phosphate ketol-isomerase, EC 5.3.1.9
   6-O-phosphonato-alpha-D-glucopyranose ⇌ 6-O-phosphonato-beta-D-fructofuranose  (cytosol)

25. CTP:D-fructose-6-phosphate 1-phosphotransferase, EC 2.7.1.11
   CTP + 6-O-phosphonato-beta-D-fructofuranose → H+ + CDP + 1,6-di-O-phosphonato-beta-D-fructofuranose  (cytosol)
   Genes: NZ_CP043808_1_3138181_3139197

26. UTP:D-fructose-6-phosphate 1-phosphotransferase, EC 2.7.1.11
   UTP + 6-O-phosphonato-beta-D-fructofuranose → H+ + UDP + 1,6-di-O-phosphonato-beta-D-fructofuranose  (cytosol)
   Genes: NZ_CP043808_1_3138181_3139197

27. ITP:D-fructose-6-phosphate 1-phosphotransferase, EC 2.7.1.11
   ITP + 6-O-phosphonato-beta-D-fructofuranose → H+ + IDP + 1,6-di-O-phosphonato-beta-D-fructofuranose  (cytosol)
   Genes: NZ_CP043808_1_3138181_3139197

28. ATP:D-fructose-6-phosphate 1-phosphotransferase, EC 2.7.1.11
   ATP + 6-O-phosphonato-beta-D-fructofuranose → H+ + ADP + 1,6-di-O-phosphonato-beta-D-fructofuranose  (cytosol)
   Genes: NZ_CP043808_1_3138181_3139197

Genes: NZ_CP043808_1_3138181_3139197, NZ_CP043808_1_2147339_2146347

Subsystem: 1,3-propanediol biosynthesis (engineered)